Path2Models BMID000000142666: Glycolysis / Gluconeogenesis
Organism: Helicobacter pylori HUP-B14
29 reactions and 22 genes.
The model assigns no subsystems; reactions are grouped by the KEGG pathway of their KEGG reaction, so a group may be only a fragment of its pathway. Arrows are two-way because the pipeline did not curate directions.

- D-fructofuranose 1,6-bisphosphate(4-) <=> D-glyceraldehyde 3-phosphate + glycerone phosphate in the intracellular. D-fructose-1,6-bisphosphate D-glyceraldehyde-3-phosphate-lyase (glycerone-phosphate-forming) (EC 4.1.2.13), encoded by HPB14_00850.
- H(+) + NADH(2-) + 3-phosphonato-D-glyceroyl phosphate(4-) <=> D-glyceraldehyde 3-phosphate + NAD(+) + phosphate in the intracellular. D-glyceraldehyde-3-phosphate:NAD+ oxidoreductase (phosphorylating) (EC 1.2.1.12, 1.2.1.13, 1.2.1.59), encoded by HPB14_04480 or HPB14_06440.
- glycerone phosphate <=> D-glyceraldehyde 3-phosphate in the intracellular. D-glyceraldehyde-3-phosphate aldose-ketose-isomerase (EC 5.3.1.1), encoded by HPB14_00940.
- H(+) + 3-phosphonato-D-glyceroyl phosphate(4-) + NADPH <=> NADP(+) + D-glyceraldehyde 3-phosphate + phosphate in the intracellular. D-glyceraldehyde-3-phosphate:NADP+ oxidoreductase (phosphorylating) (EC 1.2.1.13, 1.2.1.59), encoded by HPB14_04480 or HPB14_06440.
- H(+) + NADH(2-) + Enzyme N6-(lipoyl)lysine <=> dihydrolipoylprotein + NAD(+) in the intracellular. enzyme N6-(dihydrolipoyl)lysine:NAD+ oxidoreductase (EC 1.8.1.4), encoded by HPB14_03730 or HPB14_03735 or HPB14_03740 or HPB14_03745 or HPB14_05185 or HPB14_05190 or HPB14_05195 or HPB14_05200.
- dihydrolipoylprotein + acetyl-CoA(4-) <=> CoA + [Dihydrolipoyllysine-residue acetyltransferase] S-acetyldihydrolipoyllysine in the intracellular. acetyl-CoA:enzyme N6-(dihydrolipoyl)lysine S-acetyltransferase (EC 2.3.1.12), encoded by HPB14_05185 or HPB14_05190 or HPB14_05195 or HPB14_05200.
- H(+) + [Dihydrolipoyllysine-residue acetyltransferase] S-acetyldihydrolipoyllysine + Thiamine diphosphate <=> 2-Hydroxyethyl-ThPP + Enzyme N6-(lipoyl)lysine in the intracellular. R03270 (EC 1.2.4.1), encoded by HPB14_05185 or HPB14_05190 or HPB14_05195 or HPB14_05200.
- H(+) + H(+) + pyruvate + Thiamine diphosphate <=> CO(2) + 2-Hydroxyethyl-ThPP in the intracellular. pyruvate:thiamin diphosphate acetaldehydetransferase (decarboxylating) (EC 1.2.4.1, 2.2.1.6, 4.1.1.1), encoded by HPB14_05185 or HPB14_05190 or HPB14_05195 or HPB14_05200.
- H(+) + CO(2) + reduced ferredoxin + acetyl-CoA(4-) <=> CoA + oxidized ferredoxin + pyruvate in the intracellular. pyruvate:ferredoxin 2-oxidoreductase (CoA-acetylating) (EC 1.2.7.-, 1.2.7.1), encoded by HPB14_05185 or HPB14_05190 or HPB14_05195 or HPB14_05200.
- pyruvate + ATP <=> H(+) + ADP + phosphoenolpyruvate in the intracellular. ATP:pyruvate 2-O-phosphotransferase (EC 2.7.1.40), encoded by HPB14_00960 or HPB14_00585.
- H2O + phosphoenolpyruvate <=> 2-phospho-D-glycerate in the intracellular. 2-phospho-D-glycerate hydro-lyase (phosphoenolpyruvate-forming) (EC 4.2.1.11), encoded by HPB14_00745.
- 3-phospho-D-glycerate <=> 2-phospho-D-glycerate in the intracellular. 2-Phospho-D-glycerate 2,3-phosphomutase (EC 5.4.2.1, 5.4.2.4), encoded by HPB14_04735.
- H2O + D-fructofuranose 1,6-bisphosphate(4-) <=> beta-D-fructofuranose 6-phosphate(2-) + phosphate in the intracellular. D-Fructose-1,6-bisphosphate 1-phosphohydrolase (EC 3.1.3.11), encoded by HPB14_07470.
- beta-D-fructofuranose 6-phosphate(2-) <=> alpha-D-glucose 6-phosphate(2-) in the intracellular. alpha-D-Glucose 6-phosphate ketol-isomerase (EC 5.3.1.9), encoded by HPB14_05520.
- alpha-D-glucose 6-phosphate(2-) <=> alpha-D-glucose 1-phosphate(2-) in the intracellular. alpha-D-Glucose 1-phosphate 1,6-phosphomutase (EC 5.4.2.10, 5.4.2.2, 5.4.2.5, 5.4.2.6, 5.4.2.8), encoded by HPB14_06070.
- alpha-D-glucose 6-phosphate(2-) <=> beta-D-glucose 6-phosphate(2-) in the intracellular. alpha-D-Glucose 6-phosphate ketol-isomerase (EC 5.1.3.15, 5.3.1.9), encoded by HPB14_05520.
- beta-D-fructofuranose 6-phosphate(2-) <=> beta-D-glucose 6-phosphate(2-) in the intracellular. D-glucose-6-phosphate aldose-ketose-isomerase (EC 5.3.1.9), encoded by HPB14_05520.
- H(+) + beta-D-glucose 6-phosphate(2-) + ADP <=> beta-D-glucose + ATP in the intracellular. ATP:beta-D-glucose 6-phosphotransferase (EC 2.7.1.1, 2.7.1.2), encoded by HPB14_05155.
- beta-D-glucose + an oligophosphate <=> an oligophosphate + beta-D-glucose 6-phosphate(2-) in the intracellular. Polyphosphate:D-glucose 6-phosphotransferase (EC 2.7.1.63), encoded by HPB14_05155.
- an oligophosphate + alpha-D-glucose <=> an oligophosphate + alpha-D-glucose 6-phosphate(2-) in the intracellular. Polyphosphate:D-glucose 6-phosphotransferase (EC 2.7.1.63), encoded by HPB14_05155.
- H(+) + alpha-D-glucose 6-phosphate(2-) + ADP <=> ATP + alpha-D-glucose in the intracellular. ATP:alpha-D-glucose 6-phosphotransferase (EC 2.7.1.1, 2.7.1.2), encoded by HPB14_05155.
- H2O + alpha-D-glucose 6-phosphate(2-) <=> phosphate + alpha-D-glucose in the intracellular. alpha-D-Glucose 6-phosphate phosphohydrolase (EC 3.1.3.9), encoded by HPB14_05155.
- H(+) + AMP + alpha-D-glucose 6-phosphate(2-) <=> ADP + alpha-D-glucose in the intracellular. ADP:D-glucose 6-phosphotransferase (EC 2.7.1.147), encoded by HPB14_05155.
- H(+) + AMP + beta-D-glucose 6-phosphate(2-) <=> beta-D-glucose + ADP in the intracellular. ADP:D-glucose 6-phosphotransferase (EC 2.7.1.147), encoded by HPB14_05155.
- H(+) + D-fructofuranose 1,6-bisphosphate(4-) + ADP <=> ATP + beta-D-fructofuranose 6-phosphate(2-) in the intracellular. ATP:D-fructose-6-phosphate 1-phosphotransferase (EC 2.7.1.11), encoded by HPB14_07470.
- H(+) + AMP + D-fructofuranose 1,6-bisphosphate(4-) <=> ADP + beta-D-fructofuranose 6-phosphate(2-) in the intracellular. ADP:D-fructose-6-phosphate 1-phosphotransferase (EC 2.7.1.146), encoded by HPB14_07470.
- 3-phosphonato-D-glyceroyl phosphate(4-) + ADP <=> 3-phospho-D-glycerate + ATP in the intracellular. ATP:3-phospho-D-glycerate 1-phosphotransferase (EC 2.7.2.3), encoded by HPB14_06435.
- diphosphate(3-) + AMP + acetyl-CoA(4-) <=> CoA + acetate + ATP in the intracellular. Acetate:CoA ligase (AMP-forming) (EC 6.2.1.1), encoded by HPB14_01960.
- CoA + acetate + ATP <=> acetyl-CoA(4-) + ADP + phosphate in the intracellular. Acetate:CoA ligase (ADP-forming) (EC 6.2.1.13), encoded by HPB14_01960.